RXN0569 (YiannisVasilas/Project): Lipopolysaccharide Biosynthesis / Recycling
Organism: an organism or community that the file does not name
5 reactions and 13 genes.
The model file names no subsystems; reactions are grouped by the subsystem or pathway that their identifiers have in BiGG, VMH, KEGG or MetaCyc, so a group may be only a fragment of its pathway.

1. UDP-N-acetylglucosamine acyltransferase (UAGAAT), EC 2.3.1.129
   (3R)-3-Hydroxytetradecanoyl-[acyl-carrierprotein] + UDP-N-acetyl-D-glucosamine ⇌ Acyl-carrierprotein + H + UDP-3-O-(3-hydroxytetradecanoyl)-N-acetylglucosamine  (cytosol)
   Genes: 128_35 or 111_10 or 111_240 or 113_143 or 111_221

2. putative lipid A biosynthesis lauroyl acyltransferase (EDTXS1), EC 2.3.1.241
   Dodecanoyl-[acyl-carrierprotein] + Di[3-deoxy-D-manno-octulosonyl]-lipidIV(A) ⇌ Acyl-carrierprotein + H + Lauroyl-KDO2-lipidIV(A)  (cytosol)

3. tetraacyldisaccharide 4'-kinase (TDSK), EC 2.7.1.130
   ATP + H + 2,3,2',3'-Tetrakis(3-hydroxytetradecanoyl)-D-glucosaminyl-1,6-beta- ⇌ ADP + 2,3,2'3'-Tetrakis(3-hydroxytetradecanoyl)-D-glucosaminyl-1,6-beta-D-  (cytosol)
   Genes: 110_19 or 91_1 or 113_96 or 61_5 or 97_3 or 61_6 or 142_4

4. 2-dehydro-3-deoxyphosphooctonate aldolase (KDOPS), EC 2.5.1.55
   D-Arabinose5-phosphate + H2O + Phosphoenolpyruvate → 3-Deoxy-D-manno-octulosonate8-phosphate + Orthophosphate  (cytosol)
   Genes: 45_6

5. 3-deoxy-manno-octulosonate-8-phosphatase (KDOPP), EC 3.1.3.45
   H2O + 3-Deoxy-D-manno-octulosonate8-phosphate → 3-Deoxy-D-manno-octulosonate + Orthophosphate  (cytosol)